Lysine degradation in an organism or community that the file does not name
Subsystem of PR_BF_Cellulose (itsamit/BovineGut), a genome-scale metabolic model of an organism or community that the file does not name. It holds 6 reactions and 4 genes.
The model file names no subsystems; reactions are grouped by the subsystem or pathway that their identifiers have in BiGG, VMH, KEGG or MetaCyc, so a group may be only a fragment of its pathway.

- 2-Oxo-6-aminocaproate -> delta1-Piperideine-2-carboxylate + H2O + H+ in the c0bf. 6-Amino-2-oxohexanoate cyclation, encoded by unknown gene.
- Lysopine + H2O + NADP <-> NADPH + Pyruvate + L-Lysine + H+ in the c0bf. N2 D 1 carboxylethyl L lysine NADP plus oxidoreductase L lysine forming (EC 1.5.1.16), encoded by fig|6666666.1032887.peg.3006.
- L-Lysine + H+ -> Cadaverine + CO2 in the c0bf. L lysine carboxy lyase cadaverine forming (EC 4.1.1.18), encoded by fig|6666666.1032887.peg.772 or fig|6666666.1032887.peg.2964.
- H+ + Crotonyl-CoA -> Butyryl-CoA + NAD in the c0bf. Butanoyl-CoA:(acceptor) 2,3-oxidoreductase (EC 1.3.1.44, 1.3.8.1), no gene assigned.
- 2-Oxo-6-aminocaproate -> delta1-Piperideine-2-carboxylate + H2O + H+ in the c0pr. 6-Amino-2-oxohexanoate cyclation, encoded by unknown gene.
- Lysopine + H2O + NADP <-> NADPH + Pyruvate + L-Lysine + H+ in the c0pr. N2 D 1 carboxylethyl L lysine NADP plus oxidoreductase L lysine forming (EC 1.5.1.16), encoded by fig|6666666.670881.peg.2309.